One subsystem of GCA_900537995.1 (dienerlab/2026_strain_course), a genome-scale metabolic model of an organism or community that the file does not name: 25 reactions and 1 gene.

- H2O + NADP + 2,5-Dioxopentanoate <-> 2 H+ + NADPH + 2-Oxoglutarate in the cytosol. 2,5-dioxopentanoate:NADP+ 5-oxidoreductase (EC 1.2.1.3), encoded by LR027880_1_784. KEGG R00264; MetaNetX MNXR106443.
- H2O + NAD + Acetaldehyde -> 2 H+ + NADH + Acetate in the cytosol. Acetaldehyde:NAD+ oxidoreductase (EC 1.2.1.3), encoded by LR027880_1_784. KEGG R00710; MetaNetX MNXR95749.
- 2 H+ + NADH + beta-Alanine <-> H2O + NAD + 3-Aminopropanal in the cytosol. 3-aminopropanal:NAD+ oxidoreductase (EC 1.2.1.3), encoded by LR027880_1_784. KEGG R00904; MetaNetX MNXR95748.
- H2O + NAD + D-Glyceraldehyde -> 2 H+ + NADH + Glycerate in the cytosol. D-Glyceraldehyde:NAD+ oxidoreductase (EC 1.2.1.3), encoded by LR027880_1_784. KEGG R01752; MetaNetX MNXR100310.
- H2O + NADP + 4-Aminobutanal -> 2 H+ + NADPH + GABA in the cytosol. 4-Aminobutyraldehyde:NAD+ oxidoreductase (EC 1.2.1.3), encoded by LR027880_1_784. KEGG R01986; MetaNetX MNXR94991.
- H2O + NAD + 4-Aminobutanal -> 2 H+ + NADH + GABA in the cytosol. 4-aminobutanal:NAD+ 1-oxidoreductase (EC 1.2.1.3), encoded by LR027880_1_784. KEGG R02549; MetaNetX MNXR95191.
- H2O + NAD + Indoleacetaldehyde <-> 2 H+ + NADH + Indoleacetate in the cytosol. Indole-3-acetaldehyde:NAD+ oxidoreductase (EC 1.2.1.3), encoded by LR027880_1_784. KEGG R02678; MetaNetX MNXR95744.
- H2O + NAD + 2-Propyn-1-al <-> 2 H+ + NADH + Propynoate in the cytosol. 2-Propyn-1-al:NAD+ oxidoreductase (EC 1.2.1.3), encoded by LR027880_1_784. KEGG R02940; MetaNetX MNXR107839.
- 2 H2O + NAD + Glucurone -> 3 H+ + NADH + D-Glucarate in the cytosol. D-Glucuronolactone:NAD+ oxidoreductase (EC 1.2.1.3), encoded by LR027880_1_784. KEGG R02957; MetaNetX MNXR95753.
- H2O + NAD + 4-Trimethylammoniobutanal <-> 2 H+ + NADH + gamma-butyrobetaine in the cytosol. 4-Trimethylammoniobutanal:NAD+ 1-oxidoreductase (EC 1.2.1.3), encoded by LR027880_1_784. KEGG R03283; MetaNetX MNXR108074.
- H2O + NAD + Protocatechuatealdehyde <-> 2 H+ + NADH + Homoprotocatechuate in the cytosol. 3,4-Dihydroxyphenylacetaldehyde:NAD+ oxidoreductase (EC 1.2.1.3), encoded by LR027880_1_784. KEGG R03300; MetaNetX MNXR94831.
- H2O + NAD + 3-Oxo-2-methylpropanoate <-> 2 H+ + NADH + Methylmalonate in the cytosol. (S)-Methylmalonate semialdehyde:NAD+ oxidoreductase (EC 1.2.1.3), encoded by LR027880_1_784.
- H2O + NAD + Imidazole acetaldehyde <-> 2 H+ + NADH + 4-Imidazoleacetate in the cytosol. Imidazole acetaldehyde:NAD+ oxidoreductase (EC 1.2.1.3), encoded by LR027880_1_784. KEGG R04065; MetaNetX MNXR95745.
- H2O + NAD + 3alpha,7alpha-Dihydroxy-5beta-cholestan-26-al <-> 2 H+ + NADH + 3alpha,7alpha-Dihydroxy-5beta-cholestanate in the cytosol. 3alpha,7alpha-Dihydroxy-5beta-cholestan-26-al:NAD+ oxidoreductase (EC 1.2.1.3), encoded by LR027880_1_784. KEGG R04506; MetaNetX MNXR108934.
- H2O + NAD + 3,4-Dihydroxymandelaldehyde <-> 2 H+ + NADH + Dihydroxymandelic acid in the cytosol. 3,4-Dihydroxymandelaldehyde:NAD+ oxidoreductase (EC 1.2.1.3), encoded by LR027880_1_784. KEGG R04882; MetaNetX MNXR109188.
- H2O + NAD + 3-Methoxy-4-hydroxyphenylglycolaldehyde <-> 2 H+ + NADH + Vanillylmandelic acid in the cytosol. 3-Methoxy-4-hydroxyphenylglycolaldehyde:NAD+ oxidoreductase (EC 1.2.1.3), encoded by LR027880_1_784. KEGG R04891; MetaNetX MNXR109196.
- H2O + NAD + 5-Hydroxyindoleacetaldehyde <-> 2 H+ + NADH + 5-Hydroxyindoleacetate in the cytosol. 5-Hydroxyindoleacetaldehyde:NAD+ oxidoreductase (EC 1.2.1.3), encoded by LR027880_1_784. KEGG R04903; MetaNetX MNXR109205.
- H2O + NAD + N4-Acetylaminobutanal <-> 2 H+ + NADH + 4-Acetamidobutanoate in the cytosol. N4-Acetylaminobutanal:NAD+ oxidoreductase (EC 1.2.1.3), encoded by LR027880_1_784. KEGG R05050; MetaNetX MNXR101805.
- H2O + NAD + 2-Chloroethanal <-> 2 H+ + NADH + Chloroacetic acid in the cytosol. Chloroacetaldehyde:NAD+ oxidoreductase (EC 1.2.1.3), encoded by LR027880_1_784. KEGG R05286; MetaNetX MNXR109457.
- H2O + NAD + Perillaldehyde <-> 2 H+ + NADH + Perillic acid in the cytosol. Aldehyde:NAD+ oxidoreductase (EC 1.2.1.3), encoded by LR027880_1_784. KEGG R06366; MetaNetX MNXR110183.
- H2O + NAD + octanal <-> 2 H+ + NADH + octanoate in the cytosol. 1-octanal dehydrogenase (NAD+) (EC 1.2.1.3), encoded by LR027880_1_784. MetaNetX MNXR95760.
- H2O + NAD + 1-Octanal <-> 2 H+ + NADH + octanoate in the cytosol. fatty aldehyde dehydrogenase (EC 1.2.1.3), encoded by LR027880_1_784.
- H2O + NADP + Acetaldehyde -> 2 H+ + NADPH + Acetate in the cytosol. aldehyde dehydrogenase, putative / antiquitin, putative (EC 1.2.1.3), encoded by LR027880_1_784.
- H2O + NAD + 3-Butyn-1-al <-> 2 H+ + NADH + 3-Butynoate in the cytosol. 3-Butyn-1-al:NAD+ oxidoreductase (EC 1.2.1.3), encoded by LR027880_1_784.
- H2O + NAD + 2-Oxopropanal -> 2 H+ + Pyruvate + NADH in the cytosol. ALDEHYDE DEHYDROGENASE (EC 1.2.1.3), encoded by LR027880_1_784.

Subsystem: limonene degradation IV (anaerobic)